Secondary Metabolites: Enterobacterial Common Antigen Biosynthesis (SMP0457797)

Organism: Neisseria meningitidis MC58
Category: Metabolite Pathway / Metabolic
Propagated by homology from SMP0000975

Description:
The biosynthesis of a enterobacterial common antigen can begin with a di-trans,octa-cis-undecaprenyl phosphate interacts with a Uridine diphosphate-N-acetylglucosamine through undecaprenyl-phosphate α-N-acetylglucosaminyl transferase resulting in a N-acetyl-α-D-glucosaminyl-diphospho-ditrans,octacis-undecaprenol and a Uridine 5'-monophosphate. The N-acetyl-α-D-glucosaminyl-diphospho-ditrans,octacis-undecaprenol then reacts with an UDP-ManNAcA from the Amino sugar and nucleotide sugar metabolism pathway. This reaction is metabolized by a UDP-N-acetyl-D-mannosaminuronic acid transferase resulting in a uridine 5' diphosphate, a hydrogen ion and a Undecaprenyl N-acetyl-glucosaminyl-N-acetyl-mannosaminuronate-4-acetamido-4,6-dideoxy-D-galactose pyrophosphate. Glucose 1 phosphate can be metabolize by interacting with a hydrogen ion and a thymidine 5-triphosphate by either reacting with a dTDP-glucose pyrophosphorylase or a dTDP-glucose pyrophosphorylase 2 resulting in the release of a pyrophosphate and a dTDP-D-glucose. The latter compound is then dehydrated through an dTDP-glucose 4,6-dehydratase 2 resulting in water and dTDP-4-dehydro-6-deoxy-D-glucose. The latter compound interacts with L-glutamic acid through a dTDP-4-dehydro-6-deoxy-D-glucose transaminase resulting in the release of oxoglutaric acid and dTDP-thomosamine. The latter compound interacts with acetyl-coa through a dTDP-fucosamine acetyltransferase resulting in a Coenzyme A, a hydrogen Ion and a TDP-Fuc4NAc. Undecaprenyl N-acetyl-glucosaminyl-N-acetyl-mannosaminuronate-4-acetamido-4,6-dideoxy-D-galactose pyrophosphate then interacts with a TDP--Fuc4NAc through a 4-acetamido-4,6-dideoxy-D-galactose transferase resulting in a hydrogen ion, a dTDP and a Undecaprenyl N-acetyl-glucosaminyl-N-acetyl-mannosaminuronate-4-acetamido-4,6-dideoxy-D-galactose pyrophosphate. This compound is then transported through a protein wzxE into the periplasmic space so that it can be incorporated into the outer membrane.